Path2Models BMID000000141977: Lipopolysaccharide biosynthesis
Organism: Xylella fastidiosa (strain 9a5c)
13 reactions and 13 genes.
The model assigns no subsystems; reactions are grouped by the KEGG pathway of their KEGG reaction, so a group may be only a fragment of its pathway. Arrows are two-way because the pipeline did not curate directions.

- (KDO)2-(lauroyl)-lipid IVA + holo-[acyl-carrier protein] <=> a dodecanoyl-[acp] + (KDO)2-lipid IVA in the intracellular. R05146 (EC 2.3.1.-), encoded by XF0104 or XF1348.
- H(+) + CMP + (KDO)2-lipid IVA <=> (KDO)-lipid IVA + CMP-3-deoxy-D-manno-octulosonate in the intracellular. CMP-3-deoxy-D-manno-oct-2-ulosonate:(KDO)-lipid IVA 3-deoxy-D-manno-oct-2-ulosonate transferase (EC 2.4.99.13), encoded by XF0105.
- H(+) + diphosphate(3-) + CMP-3-deoxy-D-manno-octulosonate <=> CTP(3-) + 3-deoxy-D-manno-octulosonate in the intracellular. CTP:3-deoxy-D-manno-octulosonate cytidylyltransferase (EC 2.7.7.38), encoded by XF2299.
- phosphate + 3-deoxy-D-manno-octulosonate <=> 8-phosphonato-3-deoxy-D-manno-oct-2-ulosonate(3-) + H2O in the intracellular. 3-Deoxy-D-manno-octulosonate-8-phosphate 8-phosphohydrolase (EC 3.1.3.45), encoded by XF1412.
- D-arabinose 5-phosphate + H2O + phosphoenolpyruvate <=> 8-phosphonato-3-deoxy-D-manno-oct-2-ulosonate(3-) + phosphate in the intracellular. phosphoenolpyruvate:D-arabinose-5-phosphate C-(1-carboxyvinyl)transferase (phosphate-hydrolysing, 2-carboxy-2-oxoethyl-forming) (EC 2.5.1.55, 4.1.2.16), encoded by XF1289.
- H(+) + (KDO)-lipid IVA + CMP <=> lipid IVA(4-) + CMP-3-deoxy-D-manno-octulosonate in the intracellular. CMP-3-deoxy-D-manno-oct-2-ulosonate:lipid IVA 3-deoxy-D-manno-oct-2-ulosonate transferase (EC 2.4.99.12), encoded by XF0105.
- H(+) + lipid IVA(4-) + ADP <=> lipid A disaccharide + ATP in the intracellular. ATP:2,3,2',3'-tetrakis(3-hydroxytetradecanoyl)-D-glucosaminyl-beta-D-1,6-glucosaminyl-alpha-phosphate 4-O'-phosphotransferase (EC 2.7.1.130), encoded by XF1082.
- H(+) + lipid A disaccharide + UDP <=> UDP-2,3-bis(3-hydroxytetradecanoyl)-D-glucosamine(2-) + lipid X(2-) in the intracellular. UDP-2,3-bis(3-hydroxytetradecanoyl)glucosamine:2,3-bis-(3-hydroxytetradecanoyl)-alpha-D-glucosaminyl-1-phosphate 2,3-bis(3-hydroxytetradecanoyl)-glucosaminyltransferase (EC 2.4.1.182), encoded by XF1042.
- 2 H(+) + lipid X(2-) + UMP(2-) <=> UDP-2,3-bis(3-hydroxytetradecanoyl)-D-glucosamine(2-) + H2O in the intracellular. UDP-2,3-bis[(3R)-3-hydroxymyristoyl]-alpha-D-glucosamine 2,3-bis[(3R)-3-hydroxymyristoyl]-beta-D-glucosaminyl 1-phosphate phosphohydrolase (EC 3.6.1.54), encoded by XF2588.
- UDP-2,3-bis(3-hydroxytetradecanoyl)-D-glucosamine(2-) + holo-[acyl-carrier protein] <=> (3R)-3-Hydroxytetradecanoyl-[acyl-carrier protein] + UDP-3-O-[(3R)-3-hydroxytetradecanoyl]-D-glucosamine(1-) in the intracellular. (3R)-3-hydroxymyristoyl-[acyl-carrier protein]:UDP-3-O-[(3R)-3-hydroxymyristoyl]-alpha-D-glucosamine N-acetyltransferase (EC 2.3.1.191), encoded by XF1045.
- UDP-3-O-[(3R)-3-hydroxytetradecanoyl]-N-acetyl-alpha-D-glucosamine + holo-[acyl-carrier protein] <=> (3R)-3-Hydroxytetradecanoyl-[acyl-carrier protein] + UDP-N-acetyl-alpha-D-glucosamine(2-) in the intracellular. (R)-3-Hydroxytetradecanoly-[acyl-carrier-protein]:UDP-N-acetyl-glucosamine 3-O-(3-hydroxytetradecanoyl)transferase (EC 2.3.1.129), encoded by XF1043.
- H2O + UDP-3-O-[(3R)-3-hydroxytetradecanoyl]-N-acetyl-alpha-D-glucosamine <=> UDP-3-O-[(3R)-3-hydroxytetradecanoyl]-D-glucosamine(1-) + acetate in the intracellular. UDP-3-O-[(3R)-3-hydroxymyristoyl]-N-acetylglucosamine amidohydrolase (EC 3.5.1.108), encoded by XF0803.
- H(+) + 4-phospho-(KDO)-lipid IVA + ADP <=> (KDO)-lipid IVA + ATP in the intracellular. ATP:(KDO)-lipid IVA 3-deoxy-alpha-D-manno-oct-2-ulopyranose 4-phosphotransferase (EC 2.7.1.166), encoded by XF2153.